One subsystem of AGORA2 Enterococcus faecalis SS 6, a genome-scale metabolic model of Enterococcus faecalis SS 6, version 2.01: 7 reactions and 8 genes.

1. 4-hydroxy-tetrahydrodipicolinate synthase
   L-Aspartate 4-semialdehyde + Pyruvate ⇌ 4-hydroxy-tetrahydrodipicolinate + Water + proton  (cytosol)
   Genes: 1158621.3.1141.peg or 1158621.3.507.peg or 1158621.3.685.peg

2. 4-hydroxy-tetrahydrodipicolinate reductase
   4-hydroxy-tetrahydrodipicolinate + proton + Nicotinamide adenine dinucleotide - reduced ⇌ Water + Nicotinamide adenine dinucleotide + 2,3,4,5-Tetrahydrodipicolinate  (cytosol)
   Genes: 1158621.3.1446.peg

3. L,L-diaminopimelate aminotransferase (irreversible)
   L-glutamate + Water + proton + 2,3,4,5-Tetrahydrodipicolinate → LL-2,6-Diaminoheptanedioate + 2-Oxoglutarate  (cytosol)
   Genes: 1158621.3.1096.peg

4. diaminopimelate epimerase, EC 5.1.1.7
   LL-2,6-Diaminoheptanedioate ⇌ meso-2,6-Diaminoheptanedioate  (cytosol)
   Genes: UCG_RS05875
   MetaNetX MNXR1432

5. Acetyl-L,L-diaminopimelate aminotransferase, EC 2.6.1.-
   2-Oxoglutarate + N6-Acetyl-LL-2,6-diaminoheptanedioate ⇌ N Acetyl L 2 amino 6 oxopimelate + L-glutamate  (cytosol)
   Genes: 1158621.3.1097.peg
   MetaNetX MNXR36038

6. N-acetyl-L,L-diaminopimelate deacetylase irreversible
   Water + N6-Acetyl-LL-2,6-diaminoheptanedioate → LL-2,6-Diaminoheptanedioate + Acetate  (cytosol)
   Genes: 1158621.3.461_17.peg

7. lysine decarboxylase, EC 4.1.1.18
   proton + L-lysine → 1,5-Diaminopentane + Carbon dioxide  (cytosol)
   MetaNetX MNXR3346

Subsystem: Lysine metabolism